Valine, leucine and isoleucine degradation in an organism or community that the file does not name
Subsystem of iCBI665_v2 (TrinhLab/ctherm-gem), a genome-scale metabolic model of an organism or community that the file does not name. It holds 4 reactions and 2 genes.
The model file names no subsystems; reactions are grouped by the subsystem or pathway that their identifiers have in BiGG, VMH, KEGG or MetaCyc, so a group may be only a fragment of its pathway.

- H2O + NAD + 3-Oxo-2-methylpropanoate -> NADH + 2 H+ + Methylmalonate in the cytosol_0. S Methylmalonate semialdehyde NAD plus oxidoreductase (EC 1.2.1.3), encoded by CLO1313_RS14795_CDS_1.
- 3-Hydroxyisovaleryl-CoA <-> H2O + H+ + Dimethylacryloyl-CoA in the cytosol_0. 3 Hydroxyisopentyl CoA hydro lyase (EC 4.2.1.17), encoded by CLO1313_RS11745_CDS_1.
- 2-methyl-3-hydroxy-butyryl-CoA <-> H2O + Tiglyl-CoA in the cytosol_0. 2S 3S 3 Hydroxy 2 methylbutanoyl CoA hydro liase (EC 4.2.1.17), encoded by CLO1313_RS11745_CDS_1.
- NAD + CoA + 3-Oxo-2-methylpropanoate -> NADH + CO2 + Propionyl-CoA in the cytosol_0. 2 Methyl 3 oxopropanoate NAD plus oxidoreductase CoA propanoylating (EC 1.2.1.27), encoded by unknown gene.

Genes: CLO1313_RS14795_CDS_1, CLO1313_RS11745_CDS_1